1034346.9 (emmamglass/ProbioticsAndWomensHealth): Glycerolipid metabolism
Organism: Dielma fastidiosa
8 reactions and 14 genes.
The model file names no subsystems; reactions are grouped by the subsystem or pathway that their identifiers have in BiGG, VMH, KEGG or MetaCyc, so a group may be only a fragment of its pathway.
Identifiers like thb:N186_08475 are KEGG genes, often of other species, which seem to stand in for this genome's matching genes.

1. Monoacylglycerol Acylhydrolase (rxn15667_c), EC 3.1.1.23, 3.1.1.79
   Glyceride + H2O <=> Carboxylic acid + Glycerol + H+  (cytosol)
   Genes: thb:N186_08475 or dmt:DESME_01210 or snl:BJD96_10735

2. Glycerol:Nad+ 2-Oxidoreductase (rxn00762_c), EC 1.1.1.6
   NAD + Glycerol <=> NADH + H+ + Glycerone  (cytosol)
   Genes: ful:C4N20_08790

3. ATP:glycerol 3-phosphotransferase (rxn00615_c), EC 2.7.1.30
   ATP + Glycerol <=> ADP + H+ + Glycerol-3-phosphate  (cytosol)
   Genes: ciu:G4D55_09300 or pnp:IJ22_00460

4. Sn-Glycerol-3-Phosphate Phosphohydrolase (rxn00610_c), EC 3.1.3.21
   Glycerol-3-phosphate + H2O => Glycerol + Phosphate  (cytosol)
   Genes: apak:AP3564_14910

5. Phosphatidylglycerol:Membrane-Derived-Oligosaccharide-D-Glucose Glycerophosphotransferase (rxn06850_c), EC 2.7.8.20
   Phosphatidylglycerol + Diglucosyl-diacylglycerol <=> Glycerophosphoglycoglycerolipid + 1,2-Diacyl-sn-glycerol  (cytosol)
   Genes: tsg:HLK68_00145 or orn:DV701_17895

6. ATP:1,2-diacylglycerol 3-phosphotransferase (rxn06139_c), EC 2.7.1.107
   ATP + 1,2-Diacyl-sn-glycerol <=> 1,2-diacyl-sn-glycerol 3-phosphate + ADP + H+  (cytosol)
   Genes: apr:Apre_0330 or cia:BEN51_04475 or byl:A4V09_15440

7. propane-1,3-diol:NAD+ 1-oxidoreductase (rxn02235_c), EC 1.1.1.202
   1,3-Propanediol + NAD <=> 3-Hydroxypropanal + NADH + H+  (cytosol)
   Genes: bce:BC2176

8. D-Glyceraldehyde:Nad+ Oxidoreductase (rxn32139_c), EC 1.2.1.3
   H2O + NAD + D-Glyceraldehyde => NADH + 2 H+ + Glycerate  (cytosol)
   Genes: css:Cst_c21730

Genes: thb:N186_08475, dmt:DESME_01210, snl:BJD96_10735, tsg:HLK68_00145, orn:DV701_17895, apr:Apre_0330, cia:BEN51_04475, byl:A4V09_15440, ful:C4N20_08790, bce:BC2176, ciu:G4D55_09300, pnp:IJ22_00460, css:Cst_c21730, apak:AP3564_14910